# Phosphatidylcholine Biosynthesis PC(16:1(11Z)/18:1(11Z)) (SMP0002634, PW002904)

Organism: Saccharomyces cerevisiae
Category: Metabolite Pathway / Metabolic

## Steps
1. PE(16:1(11Z)/18:1(11Z)) + S-Adenosylmethionine => PE-NMe(16:1(11Z)/18:1(11Z)) + S-Adenosylhomocysteine + Hydrogen Ion; catalyst: Phosphatidylethanolamine N-methyltransferase (CHO2); EC 2.1.1.17
2. PE-NMe(16:1(11Z)/18:1(11Z)) + S-Adenosylmethionine => S-Adenosylhomocysteine + Hydrogen Ion + PE-NMe2(16:1(11Z)/18:1(11Z)); catalyst: Phosphatidyl-N-methylethanolamine N-methyltransferase (OPI3); EC 2.1.1.17,2.1.1.71
3. PE-NMe2(16:1(11Z)/18:1(11Z)) + S-Adenosylmethionine => S-Adenosylhomocysteine + PC(16:1(11Z)/18:1(11Z)) + Hydrogen Ion; catalyst: Phosphatidyl-N-methylethanolamine N-methyltransferase (OPI3)

## Proteins
Phosphatidyl-N-methylethanolamine N-methyltransferase (OPI3, P05375); Phosphatidylethanolamine N-methyltransferase (CHO2, P05374)

## Metabolites
Hydrogen Ion; PC(16:1(11Z)/18:1(11Z)); PE(16:1(11Z)/18:1(11Z)); PE-NMe(16:1(11Z)/18:1(11Z)); PE-NMe2(16:1(11Z)/18:1(11Z)); S-Adenosylhomocysteine; S-Adenosylmethionine

## Description
Phosphatidyl ethanolamine reacts with S-adenosylmethionine through a phosphatdylethanolamine N-methyltransferase resulting in the release of hydrogen ion and S-adenosylhomocysteine an a PE-NMe. The PE-NMe reacts with S'-adenosylmethionine through a phosphotidyl-N-methylethanolamine N-methyltransferase resulting in the release of hydrogen ion, s-adenosylhomocysteine and PE-NMe2. The PE-NMe2 reacts with s-adenosylmethionine through a phosphotidyl-N-methylethanolamine N-methyltransferase resuilting in the release of hydrogen ion, s-adenosylhomocysteine and PC

## References
PMID 20656373, PMID 11115895, PMID 16246068, PMID 8585325, PMID 2445736, PMID 9169869, PMID 8840504, PMID 8641269